Model Exported from COBRA Toolbox (emilpaulitz/PCM): MetaCyc:neoxanthin biosynthesis
Organism: an organism or community that the file does not name
6 reactions and 2 genes.

- Violaxanthin + 0.447002 prot_standard → neoxanthin in the chloroplast. violaxanthin-neoxanthin isomerase (epoxide-opening) (EC 5.3.99.9), no gene assigned. Rhea 10128, 10129; KEGG R06948; MetaNetX MNXR145778.
- neoxanthin + 0.447002 prot_standard → Violaxanthin in the chloroplast. violaxanthin-neoxanthin isomerase (epoxide-opening) (reversible) (EC 5.3.99.9), no gene assigned. Rhea 10128, 10129; KEGG R06948; MetaNetX MNXR145778.
- neoxanthin + 10.2201 prot_G00960 → 9'-cis-Neoxanthin in the chloroplast. rxn04758 (EC 1.14.15.24), encoded by ATSah_0_4G33940. KEGG R06949; MetaNetX MNXR110672.
- 9'-cis-Neoxanthin + 10.2201 prot_G00960 → neoxanthin in the chloroplast. R06949 (reversible) (EC 1.14.15.24), encoded by ATSah_0_4G33940. KEGG R06949; MetaNetX MNXR110672.
- neoxanthin + 0.413343 prot_G01418 → 9'-cis-Neoxanthin in the chloroplast. rxn04758 (EC 1.14.15.24), encoded by ATSah_0_5G50930. KEGG R06949; MetaNetX MNXR110672.
- 9'-cis-Neoxanthin + 0.413343 prot_G01418 → neoxanthin in the chloroplast. R06949 (reversible) (EC 1.14.15.24), encoded by ATSah_0_5G50930. KEGG R06949; MetaNetX MNXR110672.

Genes: ATSah_0_4G33940, ATSah_0_5G50930